A KEGG organism pathway
Organism: Sphingomonas sp. R1 (Prokaryotes > Bacteria > Alphaproteobacteria > Sphingomonas)
Derived from the reference map by orthology, which does not show that the pathway is active here.
Only part of this genome's gene assignments is listed here.

## Reactions
- CDP-diacylglycerol => Phosphatidylserine. CDP-diacylglycerol + L-Serine <=> CMP + Phosphatidylserine (R01800, EC 2.7.8.8). Catalysed by CDP-diacylglycerol---serine O-phosphatidyltransferase: pssA (OIM94_03465).
- 1,2-Diacyl-sn-glycerol => Phosphatidate. ATP + 1,2-Diacyl-sn-glycerol <=> ADP + Phosphatidate (R02240, EC 2.7.1.107). Catalysed by diacylglycerol kinase (ATP): OIM94_00925.
- sn-Glycero-3-phosphocholine => sn-Glycerol 3-phosphate + Choline. sn-Glycero-3-phosphocholine + H2O <=> Choline + sn-Glycerol 3-phosphate (R01030, EC 3.1.4.46). Catalysed by glycerophosphoryl diester phosphodiesterase: OIM94_02120.
- sn-Glycerol 3-phosphate => 1-Acyl-sn-glycerol 3-phosphate. Acyl phosphate + sn-Glycerol 3-phosphate <=> 1-Acyl-sn-glycerol 3-phosphate + Orthophosphate (R12241, EC 2.3.1.275). Catalysed by acyl phosphate:glycerol-3-phosphate acyltransferase: plsY (OIM94_16100).
- sn-Glycero-3-phosphoethanolamine => Ethanolamine + sn-Glycerol 3-phosphate. sn-Glycero-3-phosphoethanolamine + H2O <=> Ethanolamine + sn-Glycerol 3-phosphate (R01470, EC 3.1.4.46). Catalysed by glycerophosphoryl diester phosphodiesterase: OIM94_02120.
- CDP-diacylglycerol => Phosphatidylglycerophosphate. CDP-diacylglycerol + sn-Glycerol 3-phosphate <=> CMP + Phosphatidylglycerophosphate (R01801, EC 2.7.8.5). Catalysed by CDP-diacylglycerol---glycerol-3-phosphate 3-phosphatidyltransferase: pgsA (OIM94_17435).

Name of this pathway: Glycerophospholipid metabolism - Sphingomonas sp. R1
KEGG pathway sprr00564
Class: Metabolism > Lipid metabolism

## Modules complete in this genome
- Phosphatidylethanolamine (PE) biosynthesis, PA => PS => PE (M00093)
